Organism: Homo sapiens
Category: Metabolic

Description
A triglyceride (TG, triacylglycerol, TAG, or triacylglyceride) is an ester derived from glycerol and three fatty acids. Triglycerides are the main constituents of body fat in humans and other animals, as well as vegetable fat. They are also present in the blood to enable the bidirectional transference of adipose fat and blood glucose from the liver, and are a major component of human skin oils. (Wikipedia) De novo biosynthesis of triglycerides is also known as the phosphatidic acid pathway, and it is mainly associated with the liver and adipose tissue. All membrane-localized enzymes are coloured dark green in the image. First, dihydroxyacetone phosphate (or glycerone phosphate) from glycolysis is used by the cytosolic enzyme glycerol-3-phosphate dehydrogenase [NAD(+)] to synthesize sn-glycerol 3-phosphate. Second, the mitochondrial outer membrane enzyme glycerol-3-phosphate acyltransferase esterifies an acyl-group to the sn-1 position of sn-glycerol 3-phosphate to form 1-acyl-sn-glycerol 3-phosphate (lysophosphatidic acid or LPA). The next three steps are localized to the endoplasmic reticulum membrane. The enzyme 1-acyl-sn-glycerol-3-phosphate acyltransferase converts LPA into phosphatidic acid (1,2-diacyl-sn-glycerol 3-phosphate) by esterifying an acyl-group to the sn-2 position of the glycerol backbone. Next, magnesium-dependent phosphatidate phosphatase catalyzes the conversion of phosphatidic acid into diacylglycerol. Last, the enzyme diacylglycerol O-acyltransferase synthesizes triacylglycerol from diacylglycerol and a fatty acyl-CoA.

Proteins
1-acyl-sn-glycerol-3-phosphate acyltransferase alpha (AGPAT1, Q99943); Diacylglycerol O-acyltransferase 1 (DGAT1, O75907); Glycerol-3-phosphate acyltransferase 1, mitochondrial (GPAM, Q9HCL2); Glycerol-3-phosphate dehydrogenase [NAD(+)], cytoplasmic (GPD1, P21695); Phosphatidate phosphatase LPIN1 (LPIN1, Q14693)

Metabolites
Coenzyme A; DG(16:0/16:1(9Z)/0:0); Dihydroxyacetone phosphate; Glycerol 3-phosphate; Hydrogen Ion; LPA(16:0/0:0); NAD; NADH; Oleoyl-CoA; PA(16:0/16:1(9Z)); Palmitoleyl-CoA; Palmityl-CoA; Phosphate; TG(16:0/16:1(9Z)/18:1(9Z))[iso6]; Water

Steps
1. NADH + Dihydroxyacetone phosphate + Hydrogen Ion => NAD + Glycerol 3-phosphate; catalysed by Glycerol-3-phosphate dehydrogenase [NAD(+)], cytoplasmic (GPD1)
2. Palmityl-CoA + Glycerol 3-phosphate => Coenzyme A + LPA(16:0/0:0); catalysed by Glycerol-3-phosphate acyltransferase 1, mitochondrial (GPAM)
3. LPA(16:0/0:0) + Palmitoleyl-CoA => Coenzyme A + PA(16:0/16:1(9Z)); catalysed by 1-acyl-sn-glycerol-3-phosphate acyltransferase alpha (AGPAT1)
4. Water + PA(16:0/16:1(9Z)) => DG(16:0/16:1(9Z)/0:0) + Phosphate; catalysed by Phosphatidate phosphatase LPIN1 (LPIN1)
5. Oleoyl-CoA + DG(16:0/16:1(9Z)/0:0) => Coenzyme A + TG(16:0/16:1(9Z)/18:1(9Z))[iso6]; catalysed by Diacylglycerol O-acyltransferase 1 (DGAT1)

Linked pathways
Glycolysis via Dihydroxyacetone phosphate

References
PMID 18238778, PMID 21873652, PMID 16214399, PMID 8944226, PMID 24549054, PMID 7772607, PMID 14702039, PMID 17974005

Pathway: De Novo Triacylglycerol Biosynthesis TG(16:0/16:1(9Z)/18:1(9Z)) (SMP0015922, PW016797)